# Glutathione metabolism - Pseudonocardia sp. AL041005-10
KEGG pathway psea00480
Organism: Pseudonocardia sp. AL041005-10 (Prokaryotes > Bacteria > Actinomycetota > Pseudonocardia)
Genes are placed on KEGG's reference pathway by orthology. The organism may not use every step.
Class: Metabolism > Metabolism of other amino acids

Reactions
- 5-Oxoproline => L-Glutamate. ATP + 5-Oxoproline + 2 H2O <=> ADP + Orthophosphate + L-Glutamate (R00251, EC 3.5.2.9). Catalysed by 5-oxoprolinase (ATP-hydrolysing) subunit A: WY02_02165, WY02_14745.
- Glutathione => Cys-Gly + L-Glutamate. Glutathione + H2O <=> Cys-Gly + L-Glutamate (R00494, EC 3.4.19.13). Catalysed by gamma-glutamyltranspeptidase / glutathione hydrolase: WY02_08085, WY02_16735.
- Cys-Gly => Glycine + L-Cysteine. Cys-Gly + H2O <=> L-Cysteine + Glycine (R00899, EC 3.4.11.1, 3.4.11.2). Catalysed by leucyl aminopeptidase: WY02_05950; aminopeptidase N: WY02_09825.
- Glutathione + L-Amino acid => (5-L-Glutamyl)-L-amino acid + Cys-Gly. Glutathione + L-Amino acid <=> Cys-Gly + (5-L-Glutamyl)-L-amino acid (R01262, EC 2.3.2.2). Catalysed by gamma-glutamyltranspeptidase / glutathione hydrolase: WY02_08085, WY02_16735.
- R-S-Glutathione => R-S-Cysteinylglycine + L-Glutamate. R-S-Glutathione + H2O <=> R-S-Cysteinylglycine + L-Glutamate (R03916, EC 2.3.2.2). Catalysed by gamma-glutamyltranspeptidase / glutathione hydrolase: WY02_08085, WY02_16735.
- R-S-Cysteinylglycine => S-Substituted L-cysteine + Glycine. R-S-Cysteinylglycine + H2O <=> S-Substituted L-cysteine + Glycine (R04951, EC 3.4.11.1, 3.4.11.2). Catalysed by leucyl aminopeptidase: WY02_05950; aminopeptidase N: WY02_09825.
- Glutathione => Glutathione disulfide. 2 Glutathione + ROOH <=> Glutathione disulfide + H2O + ROH (R12578, EC 1.11.1.27). Catalysed by glutaredoxin/glutathione-dependent peroxiredoxin: WY02_05130.
- NADP+ => NADPH. Isocitrate + NADP+ <=> 2-Oxoglutarate + CO2 + NADPH + H+ (R00267, EC 1.1.1.42). Catalysed by isocitrate dehydrogenase: WY02_11925.
- NADP+ => NADPH. 6-Phospho-D-gluconate + NADP+ <=> D-Ribulose 5-phosphate + CO2 + NADPH + H+ (R01528, EC 1.1.1.44). Catalysed by 6-phosphogluconate dehydrogenase: WY02_16425, WY02_23050.
- NADP+ => NADPH. beta-D-Glucose 6-phosphate + NADP+ <=> D-Glucono-1,5-lactone 6-phosphate + NADPH + H+ (R02736, EC 1.1.1.363, 1.1.1.49). Catalysed by glucose-6-phosphate 1-dehydrogenase: WY02_03340, WY02_20375.
- L-Ornithine => Putrescine. L-Ornithine <=> Putrescine + CO2 (R00670, EC 4.1.1.17). Catalysed by ornithine decarboxylase: WY02_02775, WY02_20710.
- Putrescine => Spermidine. S-Adenosylmethioninamine + Putrescine <=> 5'-Methylthioadenosine + Spermidine (R01920, EC 2.5.1.16). Catalysed by spermidine synthase: WY02_02770.
- Cadaverine => Aminopropylcadaverine. S-Adenosylmethioninamine + Cadaverine <=> 5'-Methylthioadenosine + Aminopropylcadaverine (R08359, EC 2.5.1.16). Catalysed by spermidine synthase: WY02_02770.

Compounds on the reference map, across all species
NADPH; NADP+; Acetyl-CoA; L-Glutamate; Glycine; Glutathione; Ascorbate; L-Ornithine; L-Cysteine; Glutathione disulfide; Putrescine; L-Amino acid; Spermidine; gamma-L-Glutamyl-L-cysteine; Spermine; RX; Cys-Gly; Cadaverine; 5-Oxoproline; Trypanothione; R-S-Glutathione; Trypanothione disulfide; Bis-gamma-glutamylcystine; (5-L-Glutamyl)-L-amino acid; Dehydroascorbate; S-Substituted L-cysteine; S-Substituted N-acetyl-L-cysteine; R-S-Cysteinylglycine; Glutathionylspermidine; Glutathionylspermine; Bis(glutathionyl)spermine; Bis(glutathionyl)spermine disulfide; Aminopropylcadaverine; Glutathionylaminopropylcadaverine; Homotrypanothione; Homotrypanothione disulfide; Tryparedoxin; Tryparedoxin disulfide

Related pathways
- Arginine biosynthesis; Alanine, aspartate and glutamate metabolism; Cysteine and methionine metabolism; Taurine and hypotaurine metabolism; Cyanoamino acid metabolism
